Lactobacillus reuteri strain An71 (Tjmoutinho/Lactobacillus): Anthocyanin biosynthesis
Organism: Limosilactobacillus reuteri
6 reactions and 1 gene.
The model file names no subsystems; reactions are grouped by the subsystem or pathway that their identifiers have in BiGG, VMH, KEGG or MetaCyc, so a group may be only a fragment of its pathway.

1. hydroxycinnamoyl-CoA:anthocyanidin 3,5-diglucoside 5-O-glucoside-6'''-O-hydroxycinnamoyltransferase, EC 2.3.1.153
   4-Coumaroyl-CoA + Pelargonin <=> CoA + Pelargonidin 3-O-beta-D-glucoside 5-O-(6-coumaroyl-beta-D-glucoside)  (cytosol)
   Genes: 1598_._312_._peg_._1241

2. hydroxycinnamoyl-CoA:anthocyanidin 3,5-diglucoside 5-O-glucoside-6'''-O-hydroxycinnamoyltransferase, EC 2.3.1.153
   Caffeoyl-CoA + Cyanin <=> CoA + Cyanidin 3-glucoside 5-caffeoylglucoside  (cytosol)
   Genes: 1598_._312_._peg_._1241

3. hydroxycinnamoyl-CoA:anthocyanidin 3,5-diglucoside 5-O-glucoside-6'''-O-hydroxycinnamoyltransferase, EC 2.3.1.153
   Caffeoyl-CoA + Delphin <=> CoA + Delphinidin 3-glucoside 5-caffoyl-glucoside  (cytosol)
   Genes: 1598_._312_._peg_._1241

4. hydroxycinnamoyl-CoA:anthocyanidin 3,5-diglucoside 5-O-glucoside-6'''-O-hydroxycinnamoyltransferase, EC 2.3.1.153
   4-Coumaroyl-CoA + Delphin <=> CoA + Delphinidin 3-O-beta-D-glucoside 5-O-(6-coumaroyl-beta-D-glucoside)  (cytosol)
   Genes: 1598_._312_._peg_._1241

5. hydroxycinnamoyl-CoA:anthocyanidin 3,5-diglucoside 5-O-glucoside-6'''-O-hydroxycinnamoyltransferase, EC 2.3.1.153
   Caffeoyl-CoA + Pelargonin <=> CoA + Pelargonidin 3-glucoside 5-caffeoylglucoside  (cytosol)
   Genes: 1598_._312_._peg_._1241

6. hydroxycinnamoyl-CoA:anthocyanidin 3,5-diglucoside 5-O-glucoside-6'''-O-hydroxycinnamoyltransferase, EC 2.3.1.153
   4-Coumaroyl-CoA + Cyanin <=> CoA + Cyanidin 3-O-beta-D-glucoside 5-O-(6-coumaroyl-beta-D-glucoside)  (cytosol)
   Genes: 1598_._312_._peg_._1241